Pathway: Biosynthesis of secondary metabolites - Shewanella baltica BA175 (part 2 of 3)
KEGG pathway sbb01110
Organism: Shewanella baltica BA175 (Prokaryotes > Bacteria > other Gammaproteobacteria > Shewanella)
Derived from the reference map by orthology, which does not show that the pathway is active here.

Cysteine biosynthesis, serine => cysteine (module M00021, complete in this genome)
2. O-Acetyl-L-serine + Hydrogen sulfide <=> L-Cysteine. O-Acetyl-L-serine + Hydrogen sulfide <=> L-Cysteine + Acetate (R00897, EC 2.5.1.47). Catalysed by cysteine synthase: Sbal175_1681.

C5 isoprenoid biosynthesis, non-mevalonate pathway (module M00096, partly present)
1. D-Glyceraldehyde 3-phosphate + Pyruvate <=> 1-Deoxy-D-xylulose 5-phosphate. Pyruvate + D-Glyceraldehyde 3-phosphate <=> 1-Deoxy-D-xylulose 5-phosphate + CO2 (R05636, EC 2.2.1.7). Catalysed by 1-deoxy-D-xylulose-5-phosphate synthase: Sbal175_1386, Sbal175_2980.
2. 1-Deoxy-D-xylulose 5-phosphate <=> 2-C-Methyl-D-erythritol 4-phosphate. 2-C-Methyl-D-erythritol 4-phosphate + NADP+ <=> 1-Deoxy-D-xylulose 5-phosphate + NADPH + H+ (R05688, EC 1.1.1.267). Catalysed by 1-deoxy-D-xylulose-5-phosphate reductoisomerase: Sbal175_2877.
3. 2-C-Methyl-D-erythritol 4-phosphate <=> 4-(Cytidine 5'-diphospho)-2-C-methyl-D-erythritol. 2-C-Methyl-D-erythritol 4-phosphate + CTP <=> 4-(Cytidine 5'-diphospho)-2-C-methyl-D-erythritol + Diphosphate (R05633, EC 2.7.7.60). Catalysed by 2-C-methyl-D-erythritol 4-phosphate cytidylyltransferase: Sbal175_1227.
4. 4-(Cytidine 5'-diphospho)-2-C-methyl-D-erythritol <=> 2-Phospho-4-(cytidine 5'-diphospho)-2-C-methyl-D-erythritol. 4-(Cytidine 5'-diphospho)-2-C-methyl-D-erythritol + ATP <=> 2-Phospho-4-(cytidine 5'-diphospho)-2-C-methyl-D-erythritol + ADP (R05634, EC 2.7.1.148). Catalysed by 4-diphosphocytidyl-2-C-methyl-D-erythritol kinase: Sbal175_3532.
5. 2-Phospho-4-(cytidine 5'-diphospho)-2-C-methyl-D-erythritol <=> 2-C-Methyl-D-erythritol 2,4-cyclodiphosphate. 2-Phospho-4-(cytidine 5'-diphospho)-2-C-methyl-D-erythritol <=> 2-C-Methyl-D-erythritol 2,4-cyclodiphosphate + CMP (R05637, EC 4.6.1.12). Catalysed by 2-C-methyl-D-erythritol 2,4-cyclodiphosphate synthase: Sbal175_1228.
6. 2-C-Methyl-D-erythritol 2,4-cyclodiphosphate <=> 1-Hydroxy-2-methyl-2-butenyl 4-diphosphate. 2-C-Methyl-D-erythritol 2,4-cyclodiphosphate + 2 Reduced ferredoxin <=> 1-Hydroxy-2-methyl-2-butenyl 4-diphosphate + H2O + 2 Oxidized ferredoxin (R08689, EC 1.17.7.1). Catalysed by (E)-4-hydroxy-3-methylbut-2-enyl-diphosphate synthase: Sbal175_1355. Alternatively: 1-Hydroxy-2-methyl-2-butenyl 4-diphosphate + H2O + Oxidized flavodoxin <=> 2-C-Methyl-D-erythritol 2,4-cyclodiphosphate + Reduced flavodoxin (R10859, EC 1.17.7.3). Catalysed by (E)-4-hydroxy-3-methylbut-2-enyl-diphosphate synthase: Sbal175_1355.
7. 1-Hydroxy-2-methyl-2-butenyl 4-diphosphate <=> Isopentenyl diphosphate. 1-Hydroxy-2-methyl-2-butenyl 4-diphosphate + 2 Reduced ferredoxin + 2 H+ <=> Isopentenyl diphosphate + 2 Oxidized ferredoxin + H2O (R05884, EC 1.17.7.4). Catalysed by 4-hydroxy-3-methylbut-2-en-1-yl diphosphate reductase: Sbal175_3208.
8. Isopentenyl diphosphate <=> Dimethylallyl diphosphate. Reaction R01123. No gene is listed for this step.

Lysine biosynthesis, DAP aminotransferase pathway, aspartate => lysine (module M00527, partly present)
1. L-Aspartate <=> 4-Phospho-L-aspartate. Reaction R00480 (Sbal175_1238, Sbal175_3638, Sbal175_3056, Sbal175_0628), as in step 1 of module M00018.
2. 4-Phospho-L-aspartate <=> L-Aspartate 4-semialdehyde. Reaction R02291 (Sbal175_1609), as in step 2 of module M00018.
3. L-Aspartate 4-semialdehyde <=> (2S,4S)-4-Hydroxy-2,3,4,5-tetrahydrodipicolinate. L-Aspartate 4-semialdehyde + Pyruvate <=> (2S,4S)-4-Hydroxy-2,3,4,5-tetrahydrodipicolinate + H2O (R10147, EC 4.3.3.7). Catalysed by 4-hydroxy-tetrahydrodipicolinate synthase: Sbal175_1776.
4. (2S,4S)-4-Hydroxy-2,3,4,5-tetrahydrodipicolinate <=> 2,3,4,5-Tetrahydrodipicolinate. 2,3,4,5-Tetrahydrodipicolinate + NAD+ + H2O <=> (2S,4S)-4-Hydroxy-2,3,4,5-tetrahydrodipicolinate + NADH + H+ (R04198, EC 1.17.1.8). Catalysed by 4-hydroxy-tetrahydrodipicolinate reductase: Sbal175_1058. Alternatively: 2,3,4,5-Tetrahydrodipicolinate + NADP+ + H2O <=> (2S,4S)-4-Hydroxy-2,3,4,5-tetrahydrodipicolinate + NADPH + H+ (R04199, EC 1.17.1.8). Catalysed by 4-hydroxy-tetrahydrodipicolinate reductase: Sbal175_1058.
5. 2,3,4,5-Tetrahydrodipicolinate <=> LL-2,6-Diaminoheptanedioate. Reaction R07613. No gene is listed for this step.
6. LL-2,6-Diaminoheptanedioate <=> meso-2,6-Diaminoheptanedioate (R02735, EC 5.1.1.7). Catalysed by diaminopimelate epimerase: Sbal175_0415.
7. meso-2,6-Diaminoheptanedioate <=> L-Lysine. meso-2,6-Diaminoheptanedioate <=> L-Lysine + CO2 (R00451, EC 4.1.1.20). Catalysed by diaminopimelate decarboxylase: Sbal175_0414.

Photorespiration (module M00532, partly present)
1. D-Ribulose 1,5-bisphosphate <=> 2-Phosphoglycolate + 3-Phospho-D-glycerate. Reaction R03140. No gene is listed for this step.
2. 2-Phosphoglycolate <=> Glycolate. 2-Phosphoglycolate + H2O <=> Glycolate + Orthophosphate (R01334, EC 3.1.3.18). Catalysed by phosphoglycolate phosphatase: Sbal175_0304, Sbal175_2628.
3. Glycolate + Oxygen <=> Glyoxylate + Hydrogen peroxide. Reaction R00475. No gene is listed for this step.
4. Hydrogen peroxide <=> Oxygen. 2 Hydrogen peroxide <=> Oxygen + 2 H2O (R00009, EC 1.11.1.6). Catalysed by catalase: Sbal175_2756, Sbal175_3373, Sbal175_3994.
5. From the product of step 3: Glyoxylate + L-Glutamate <=> 2-Oxoglutarate + Glycine. Glycine + 2-Oxoglutarate <=> Glyoxylate + L-Glutamate (R00372, EC 2.6.1.44). Catalysed by alanine-glyoxylate transaminase / serine-glyoxylate transaminase / serine-pyruvate transaminase: Sbal175_0381.
Alternative to step 5: Glyoxylate => Glycine. L-Alanine + Glyoxylate <=> Pyruvate + Glycine (R00369, EC 2.6.1.44). Catalysed by alanine-glyoxylate transaminase / serine-glyoxylate transaminase / serine-pyruvate transaminase: Sbal175_0381.
6. Glycine <=> L-Serine. 5,10-Methylenetetrahydrofolate + Glycine + H2O <=> Tetrahydrofolate + L-Serine (R00945, EC 2.1.2.1). Catalysed by glycine hydroxymethyltransferase: Sbal175_1200.
7. L-Serine + Glyoxylate <=> Hydroxypyruvate + Glycine (R00588, EC 2.6.1.45). Catalysed by alanine-glyoxylate transaminase / serine-glyoxylate transaminase / serine-pyruvate transaminase: Sbal175_0381.
8. Hydroxypyruvate <=> D-Glycerate. D-Glycerate + NAD+ <=> Hydroxypyruvate + NADH + H+ (R01388, EC 1.1.1.29). Catalysed by glycerate dehydrogenase: Sbal175_3280.
9. D-Glycerate <=> 3-Phospho-D-glycerate. Reaction R01514. No gene is listed for this step.
10. From the product of step 7: Glycine <=> Ammonia. Glycine + Tetrahydrofolate + NAD+ <=> 5,10-Methylenetetrahydrofolate + Ammonia + CO2 + NADH + H+ (R01221, EC 1.4.1.27). Catalysed by glycine cleavage system P protein (glycine dehydrogenase): Sbal175_3596; dihydrolipoyl dehydrogenase: Sbal175_0495; glycine cleavage system T protein (aminomethyltransferase): Sbal175_3598; glycine cleavage system H protein: Sbal175_3597.

Siroheme biosynthesis, glutamyl-tRNA => siroheme (module M00846, partly present)
1. L-Glutamyl-tRNA(Glu) <=> (S)-4-Amino-5-oxopentanoate. Reaction R04109 (Sbal175_3530), as in step 2 of module M00121.
2. (S)-4-Amino-5-oxopentanoate <=> 5-Aminolevulinate. Reaction R02272 (Sbal175_3123), as in step 3 of module M00121.
3. 5-Aminolevulinate <=> Porphobilinogen. Reaction R00036 (Sbal175_0505, Sbal175_2496), as in step 4 of module M00121.
4. Porphobilinogen <=> Hydroxymethylbilane. Reaction R00084 (Sbal175_0410), as in step 5 of module M00121.
5. Hydroxymethylbilane <=> Uroporphyrinogen III. Reaction R03165 (Sbal175_0409), as in step 6 of module M00121.
6. Uroporphyrinogen III <=> Precorrin 2. 2 S-Adenosyl-L-methionine + Uroporphyrinogen III <=> 2 S-Adenosyl-L-homocysteine + Precorrin 2 (R03194, EC 2.1.1.107). Catalysed by uroporphyrin-III C-methyltransferase: Sbal175_0957; uroporphyrin-III C-methyltransferase: Sbal175_0408.
7. Precorrin 2 <=> Sirohydrochlorin. Precorrin 2 + NAD+ <=> Sirohydrochlorin + NADH + H+ (R03947, EC 1.3.1.76). Catalysed by precorrin-2 dehydrogenase: Sbal175_1570.
8. Sirohydrochlorin <=> Siroheme. Reaction R02864. No gene is listed for this step.

Pantothenate biosynthesis, valine/L-aspartate => pantothenate (module M00119, partly present)
1. L-Valine <=> 3-Methyl-2-oxobutanoic acid. Reaction R01214 (Sbal175_0358), as in step 5 of module M00019.
2. 3-Methyl-2-oxobutanoic acid <=> 2-Dehydropantoate. 5,10-Methylenetetrahydrofolate + 3-Methyl-2-oxobutanoic acid + H2O <=> Tetrahydrofolate + 2-Dehydropantoate (R01226, EC 2.1.2.11). Catalysed by 3-methyl-2-oxobutanoate hydroxymethyltransferase: Sbal175_0871, Sbal175_1495.
3. 2-Dehydropantoate <=> (R)-Pantoate. (R)-Pantoate + NADP+ <=> 2-Dehydropantoate + NADPH + H+ (R02472, EC 1.1.1.169). Catalysed by 2-dehydropantoate 2-reductase: Sbal175_3517.
4. New starting compound: L-Aspartate <=> beta-Alanine. L-Aspartate <=> beta-Alanine + CO2 (R00489, EC 4.1.1.11). Catalysed by aspartate 1-decarboxylase: Sbal175_2759.
5. (R)-Pantoate + beta-Alanine <=> Pantothenate. ATP + (R)-Pantoate + beta-Alanine <=> AMP + Diphosphate + Pantothenate (R02473, EC 6.3.2.1). Catalysed by pantoate--beta-alanine ligase: Sbal175_0870.

Ornithine-ammonia cycle (module M00978, partly present)
1. Ammonia <=> L-Glutamine. ATP + L-Glutamate + Ammonia <=> ADP + Orthophosphate + L-Glutamine (R00253, EC 6.3.1.2). Catalysed by glutamine synthetase: Sbal175_2281, Sbal175_3163, Sbal175_3943.
2. L-Glutamine <=> Carbamoyl phosphate. 2 ATP + L-Glutamine + HCO3- + H2O <=> 2 ADP + Orthophosphate + L-Glutamate + Carbamoyl phosphate (R00575, EC 6.3.5.5). Catalysed by carbamoyl-phosphate synthase large subunit: Sbal175_1060; carbamoyl-phosphate synthase small subunit: Sbal175_1059.
3. Carbamoyl phosphate <=> L-Citrulline. Carbamoyl phosphate + L-Ornithine <=> Orthophosphate + L-Citrulline (R01398, EC 2.1.3.3). Catalysed by ornithine carbamoyltransferase: Sbal175_0287.
4. L-Citrulline <=> N-(L-Arginino)succinate. ATP + L-Citrulline + L-Aspartate <=> AMP + Diphosphate + N-(L-Arginino)succinate (R01954, EC 6.3.4.5). Catalysed by argininosuccinate synthase: Sbal175_0288.
5. N-(L-Arginino)succinate <=> L-Arginine. N-(L-Arginino)succinate <=> Fumarate + L-Arginine (R01086, EC 4.3.2.1). Catalysed by argininosuccinate lyase: Sbal175_0289.
6. L-Arginine <=> CO2 + Ammonia. Reaction R13308. No gene is listed for this step.

Trehalose biosynthesis, D-glucose-1P => trehalose (module M00565, partly present)
1. D-Glucose 1-phosphate <=> ADP-glucose. ATP + D-Glucose 1-phosphate <=> Diphosphate + ADP-glucose (R00948, EC 2.7.7.27). Catalysed by glucose-1-phosphate adenylyltransferase: Sbal175_3002.
2. ADP-glucose <=> Amylose. ADP-glucose + Amylose <=> ADP + Amylose (R02421, EC 2.4.1.21). Catalysed by starch synthase: Sbal175_3001.
3. Amylose <=> Starch (R02110, EC 2.4.1.18). Catalysed by 1,4-alpha-glucan branching enzyme: Sbal175_3006.
4. Starch <=> Maltodextrin. Starch + n H2O <=> (n+1) Maltodextrin (R11261, EC 3.2.1.68). Catalysed by isoamylase: Sbal175_3005.
5. Maltodextrin <=> 1-alpha-D-[(1->4)-alpha-D-Glucosyl](n-1)-alpha-D-glucopyranoside. Reaction R01824. No gene is listed for this step.
6. 1-alpha-D-[(1->4)-alpha-D-Glucosyl](n-1)-alpha-D-glucopyranoside <=> alpha,alpha-Trehalose. Reaction R11256. No gene is listed for this step.

C10-C20 isoprenoid biosynthesis, bacteria (module M00364, partly present)
1. Dimethylallyl diphosphate + Isopentenyl diphosphate <=> Geranyl diphosphate. Dimethylallyl diphosphate + Isopentenyl diphosphate <=> Diphosphate + Geranyl diphosphate (R01658, EC 2.5.1.1). Catalysed by farnesyl diphosphate synthase: Sbal175_2979.
2. Geranyl diphosphate + Isopentenyl diphosphate <=> trans,trans-Farnesyl diphosphate. Geranyl diphosphate + Isopentenyl diphosphate <=> Diphosphate + trans,trans-Farnesyl diphosphate (R02003, EC 2.5.1.10). Catalysed by farnesyl diphosphate synthase: Sbal175_2979.
3. trans,trans-Farnesyl diphosphate + Isopentenyl diphosphate <=> Geranylgeranyl diphosphate. Reaction R02061. No gene is listed for this step.

Further reactions
3-Oxo-OPC8-CoA <=> OPC6-CoA. OPC6-CoA + Acetyl-CoA <=> CoA + 3-Oxo-OPC8-CoA (R07891, EC 2.3.1.16). Catalysed by acetyl-CoA acyltransferase: Sbal175_0019, Sbal175_1591.
3-Oxo-OPC6-CoA <=> OPC4-CoA. OPC4-CoA + Acetyl-CoA <=> CoA + 3-Oxo-OPC6-CoA (R07895, EC 2.3.1.16). Catalysed by acetyl-CoA acyltransferase: Sbal175_0019, Sbal175_1591.
3-Oxo-OPC4-CoA <=> (+)-7-Isojasmonic acid CoA. (+)-7-Isojasmonic acid CoA + Acetyl-CoA <=> CoA + 3-Oxo-OPC4-CoA (R07899, EC 2.3.1.16). Catalysed by acetyl-CoA acyltransferase: Sbal175_0019, Sbal175_1591.
Acetyl-CoA <=> Acetoacetyl-CoA. 2 Acetyl-CoA <=> CoA + Acetoacetyl-CoA (R00238, EC 2.3.1.16, 2.3.1.9). Catalysed by acetyl-CoA C-acetyltransferase: Sbal175_2836; acetyl-CoA acyltransferase: Sbal175_0019, Sbal175_1591.
trans-Anhydromevalonate 5-phosphate <=> Isopentenyl phosphate. trans-Anhydromevalonate 5-phosphate <=> Isopentenyl phosphate + CO2 (R12895, EC 4.1.1.126). Catalysed by flavin prenyltransferase: Sbal175_3504.
D-Mannose 6-phosphate <=> D-Mannose 1-phosphate (R01818, EC 5.4.2.8). Catalysed by phosphomannomutase: Sbal175_2773.
Anthraniloyl-CoA <=> 2-Methylquinolin-4-ol. Anthraniloyl-CoA + 2 Malonyl-CoA <=> 2-Methylquinolin-4-ol + 3 CO2 + 3 CoA (R12049, EC 2.3.1.-). Catalysed by acyl carrier protein: Sbal175_2620, Sbal175_3903, Sbal175_3904.
Indoleglycerol phosphate <=> Indole. Indoleglycerol phosphate <=> Indole + D-Glyceraldehyde 3-phosphate (R02340, EC 4.2.1.20). Catalysed by tryptophan synthase alpha chain: Sbal175_1642; tryptophan synthase beta chain: Sbal175_1643.
L-Methionine <=> S-Adenosyl-L-methionine. Orthophosphate + Diphosphate + S-Adenosyl-L-methionine <=> ATP + L-Methionine + H2O (R00177, EC 2.5.1.6). Catalysed by S-adenosylmethionine synthetase: Sbal175_0531, Sbal175_3447.
L-Tryptophan <=> 7-Chloro-L-tryptophan. L-Tryptophan + FADH2 + Cl- + Oxygen + H+ <=> 7-Chloro-L-tryptophan + FAD + 2 H2O (R09570, EC 1.14.19.9). Catalysed by tryptophan 7-halogenase: Sbal175_2927, Sbal175_3149, Sbal175_3152, Sbal175_3194.
Prephenate <=> L-Arogenate. Oxaloacetate + L-Arogenate <=> L-Aspartate + Prephenate (R01731, EC 2.6.1.57). Catalysed by aromatic-amino-acid transaminase: Sbal175_2263.
L-Arogenate <=> L-Phenylalanine. L-Arogenate <=> L-Phenylalanine + H2O + CO2 (R00691, EC 4.2.1.51, 4.2.1.91). Catalysed by cyclohexadienyl dehydratase: Sbal175_0708; chorismate mutase / prephenate dehydratase: Sbal175_3063.
Cadaverine => N-Hydroxycadaverine. Cadaverine + FADH2 + Oxygen <=> N-Hydroxycadaverine + FAD + H2O (R13598, EC 1.14.13.-). Catalysed by putrescine/cadaverine/1,3-diaminopropane N-hydroxylase: Sbal175_1640.
L-Glutamate + L-Cysteine => gamma-L-Glutamyl-L-cysteine. ATP + L-Glutamate + L-Cysteine <=> ADP + Orthophosphate + gamma-L-Glutamyl-L-cysteine (R00894, EC 6.3.2.2). Catalysed by glutamate---cysteine ligase: Sbal175_3235.
trans,trans-Farnesyl diphosphate <=> di-trans,poly-cis-Undecaprenyl diphosphate. trans,trans-Farnesyl diphosphate + 8 Isopentenyl diphosphate <=> di-trans,poly-cis-Undecaprenyl diphosphate + 8 Diphosphate (R06447, EC 2.5.1.31). Catalysed by undecaprenyl diphosphate synthase: Sbal175_2879.
trans,trans-Farnesyl diphosphate <=> all-trans-Octaprenyl diphosphate. trans,trans-Farnesyl diphosphate + 5 Isopentenyl diphosphate <=> all-trans-Octaprenyl diphosphate + 5 Diphosphate (R09248, EC 2.5.1.90). Catalysed by octaprenyl-diphosphate synthase: Sbal175_3299.
Acyl-carrier protein + Malonyl-CoA <=> Malonyl-[acyl-carrier protein]. Malonyl-CoA + Acyl-carrier protein <=> CoA + Malonyl-[acyl-carrier protein] (R01626, EC 2.3.1.39). Catalysed by [acyl-carrier-protein] S-malonyltransferase: Sbal175_2622.
Acetyl-CoA <=> Malonyl-CoA. ATP + Acetyl-CoA + HCO3- <=> ADP + Orthophosphate + Malonyl-CoA (R00742, EC 6.4.1.2). Catalysed by acetyl-CoA carboxylase biotin carboxyl carrier protein: Sbal175_3776.
Acetate <=> Acetyl-CoA. ATP + Acetate + CoA <=> AMP + Diphosphate + Acetyl-CoA (R00235, EC 6.2.1.1). Catalysed by acetyl-CoA synthetase: Sbal175_2590.
Propanoyl-CoA + Acetyl-CoA <=> 2-Methylacetoacetyl-CoA. Propanoyl-CoA + Acetyl-CoA <=> CoA + 2-Methylacetoacetyl-CoA (R00927, EC 2.3.1.16). Catalysed by acetyl-CoA acyltransferase: Sbal175_0019, Sbal175_1591.
cis-beta-D-Glucosyl-2-hydroxycinnamate <=> cis-2-Hydroxycinnamate. cis-beta-D-Glucosyl-2-hydroxycinnamate + H2O <=> cis-2-Hydroxycinnamate + D-Glucose (R04998, EC 3.2.1.21). Catalysed by beta-glucosidase: Sbal175_3142; beta-glucosidase: Sbal175_3144.
Acetaldehyde <=> Acetate. Acetaldehyde + NADP+ + H2O <=> Acetate + NADPH + H+ (R00711, EC 1.2.1.-). Catalysed by aldehyde dehydrogenase: Sbal175_3996.
Malonyl-CoA <=> Dodecanoyl-[acyl-carrier protein]. Malonyl-CoA + Acetyl-CoA <=> Dodecanoyl-[acyl-carrier protein] (R11671). Catalysed by 3-oxoacyl-[acyl-carrier protein] reductase: Sbal175_1387, Sbal175_2621, Sbal175_2830, Sbal175_3917, Sbal175_4181; [acyl-carrier-protein] S-malonyltransferase: Sbal175_2622.
L-Aspartate <=> Oxaloacetate. L-Aspartate + 2-Oxoglutarate <=> Oxaloacetate + L-Glutamate (R00355, EC 2.6.1.1). Catalysed by aspartate aminotransferase: Sbal175_2125.
Oxaloacetate <=> Phosphoenolpyruvate. ATP + Oxaloacetate <=> ADP + Phosphoenolpyruvate + CO2 (R00341, EC 4.1.1.49). Catalysed by phosphoenolpyruvate carboxykinase (ATP): Sbal175_0185.
Pyruvate <=> Phosphoenolpyruvate. ATP + Pyruvate + H2O <=> AMP + Phosphoenolpyruvate + Orthophosphate (R00199, EC 2.7.9.2). Catalysed by pyruvate, water dikinase: Sbal175_1890.
Pyruvate <=> Phosphoenolpyruvate. ATP + Pyruvate <=> ADP + Phosphoenolpyruvate (R00200, EC 2.7.1.40). Catalysed by pyruvate kinase: Sbal175_2291.
Pyruvate <=> Acetyl-CoA. Pyruvate + CoA + NAD+ <=> Acetyl-CoA + CO2 + NADH + H+ (R00209, EC 1.2.1.104). Catalysed by pyruvate dehydrogenase E1 component: Sbal175_0493; dihydrolipoyl dehydrogenase: Sbal175_0495; pyruvate dehydrogenase E2 component (dihydrolipoyllysine-residue acetyltransferase): Sbal175_0494.
4-Coumarate <=> 4-Hydroxystyrene. 4-Coumarate <=> 4-Hydroxystyrene + CO2 (R02952, EC 4.1.1.102). Catalysed by flavin prenyltransferase: Sbal175_3504.
Sinapyl alcohol <=> Syringyl lignin (R03919, EC 1.11.1.21). Catalysed by catalase-peroxidase: Sbal175_3395.
L-Tyrosine <=> 3-(4-Hydroxyphenyl)pyruvate. L-Tyrosine + 2-Oxoglutarate <=> 3-(4-Hydroxyphenyl)pyruvate + L-Glutamate (R00734, EC 2.6.1.1, 2.6.1.57, 2.6.1.9). Catalysed by aspartate aminotransferase: Sbal175_2125; histidinol-phosphate aminotransferase: Sbal175_1951; aromatic-amino-acid transaminase: Sbal175_2263.
Coniferyl alcohol <=> Guaiacyl lignin (R02596, EC 1.11.1.21). Catalysed by catalase-peroxidase: Sbal175_3395.
4-Coumaryl alcohol <=> p-Hydroxyphenyl lignin (R04007, EC 1.11.1.21). Catalysed by catalase-peroxidase: Sbal175_3395.
Dimethylallyl diphosphate <=> tRNA containing 6-isopentenyladenosine. Dimethylallyl diphosphate + tRNA adenine <=> Diphosphate + tRNA containing 6-isopentenyladenosine (R01122, EC 2.5.1.75). Catalysed by tRNA dimethylallyltransferase: Sbal175_3689.
Dimethylallyl diphosphate <=> 1-Hydroxy-2-methyl-2-butenyl 4-diphosphate. Dimethylallyl diphosphate + 2 Oxidized ferredoxin + H2O <=> 1-Hydroxy-2-methyl-2-butenyl 4-diphosphate + 2 Reduced ferredoxin + 2 H+ (R08210, EC 1.17.7.4). Catalysed by 4-hydroxy-3-methylbut-2-en-1-yl diphosphate reductase: Sbal175_3208.
L-Valine <=> 3-Methyl-2-oxobutanoic acid. L-Valine + Pyruvate <=> 3-Methyl-2-oxobutanoic acid + L-Alanine (R01215, EC 2.6.1.66). Catalysed by alanine-synthesizing transaminase: Sbal175_2283.
L-Valine <=> 3-Methyl-2-oxobutanoic acid. L-Valine + H2O + NAD+ <=> 3-Methyl-2-oxobutanoic acid + Ammonia + NADH + H+ (R01434, EC 1.4.1.9). Catalysed by leucine dehydrogenase: Sbal175_1895.
L-Isoleucine <=> (S)-3-Methyl-2-oxopentanoic acid. L-Isoleucine + NAD+ + H2O <=> (S)-3-Methyl-2-oxopentanoic acid + Ammonia + NADH + H+ (R02196, EC 1.4.1.9). Catalysed by leucine dehydrogenase: Sbal175_1895.
2-Oxoglutarate <=> Succinyl-CoA. 2-Oxoglutarate + CoA + NAD+ <=> Succinyl-CoA + CO2 + NADH + H+ (R08549, EC 1.2.1.105). Catalysed by 2-oxoglutarate dehydrogenase E1 component: Sbal175_1863; dihydrolipoyl dehydrogenase: Sbal175_0495; 2-oxoglutarate dehydrogenase E2 component (dihydrolipoamide succinyltransferase): Sbal175_1864.
L-Glutamate <=> 2-Oxoglutarate. 2 L-Glutamate + NADP+ <=> L-Glutamine + 2-Oxoglutarate + NADPH + H+ (R00114, EC 1.4.1.13). Catalysed by glutamate synthase (NADPH) large chain: Sbal175_3105; glutamate synthase (NADPH) small chain: Sbal175_3106.
L-Glutamate <=> L-Glutamyl 5-phosphate. ATP + L-Glutamate <=> ADP + L-Glutamyl 5-phosphate (R00239, EC 2.7.2.11). Catalysed by glutamate 5-kinase: Sbal175_1043, Sbal175_4220.
L-Glutamate <=> N-Acetyl-L-glutamate. Acetyl-CoA + L-Glutamate <=> CoA + N-Acetyl-L-glutamate (R00259, EC 2.3.1.1). Catalysed by amino-acid N-acetyltransferase: Sbal175_3860.
N-Acetyl-L-glutamate <=> N-Acetyl-L-glutamate 5-phosphate. ATP + N-Acetyl-L-glutamate <=> ADP + N-Acetyl-L-glutamate 5-phosphate (R02649, EC 2.7.2.8). Catalysed by acetylglutamate kinase: Sbal175_0286.
Uroporphyrinogen I <=> Coproporphyrinogen I. Uroporphyrinogen I <=> Coproporphyrinogen I + 4 CO2 (R04972, EC 4.1.1.37). Catalysed by uroporphyrinogen decarboxylase: Sbal175_3828.
Heme <=> Heme O. Heme + H2O + trans,trans-Farnesyl diphosphate <=> Heme O + Diphosphate (R07411, EC 2.5.1.141). Catalysed by heme o synthase: Sbal175_4100, Sbal175_4176.
Heme O <=> Heme A. Heme O + H2O + 2 Acceptor <=> Heme A + 2 Reduced acceptor (R07412, EC 1.17.99.9). Catalysed by heme a synthase: Sbal175_4099.
Heme <=> Biliverdin-IX-delta. Heme + 3 Reduced acceptor + 3 Oxygen <=> Biliverdin-IX-delta + CO + Fe2+ + 3 Acceptor + 3 H2O (R11816, EC 1.14.99.58). Catalysed by heme oxygenase (biliverdin-IX-beta and delta-forming): Sbal175_3311.
3-Phospho-D-glycerate <=> 3-Phospho-D-glyceroyl phosphate. ATP + 3-Phospho-D-glycerate <=> ADP + 3-Phospho-D-glyceroyl phosphate (R01512, EC 2.7.2.3). Catalysed by phosphoglycerate kinase: Sbal175_3444.
3-Phospho-D-glycerate <=> 3-Phosphonooxypyruvate. 3-Phospho-D-glycerate + NAD+ <=> 3-Phosphonooxypyruvate + NADH + H+ (R01513, EC 1.1.1.95). Catalysed by D-3-phosphoglycerate dehydrogenase / 2-oxoglutarate reductase: Sbal175_0864.
L-Serine <=> Pyruvate. L-Serine <=> Pyruvate + Ammonia (R00220, EC 4.3.1.17, 4.3.1.19). Catalysed by L-serine dehydratase: Sbal175_1963; threonine dehydratase: Sbal175_0380.
L-Serine <=> O-Phospho-L-serine. O-Phospho-L-serine + H2O <=> L-Serine + Orthophosphate (R00582, EC 3.1.3.3). Catalysed by phosphoserine phosphatase: Sbal175_1144.
O-Phospho-L-serine <=> 3-Phosphonooxypyruvate. O-Phospho-L-serine + 2-Oxoglutarate <=> 3-Phosphonooxypyruvate + L-Glutamate (R04173, EC 2.6.1.52). Catalysed by phosphoserine aminotransferase: Sbal175_2120.
L-Cystathionine <=> L-Homocysteine. L-Cystathionine + H2O <=> L-Homocysteine + Ammonia + Pyruvate (R01286, EC 4.4.1.13). Catalysed by cysteine-S-conjugate beta-lyase: Sbal175_2514.
L-Homocysteine <=> L-Methionine. 5-Methyltetrahydrofolate + L-Homocysteine <=> Tetrahydrofolate + L-Methionine (R00946, EC 2.1.1.13). Catalysed by 5-methyltetrahydrofolate--homocysteine methyltransferase: Sbal175_1004.
2-(2'-Methylthio)ethylmalic acid <=> 3-(2'-Methylthio)ethylmalic acid (R08620, EC 4.2.1.170). Catalysed by 3-isopropylmalate/(R)-2-methylmalate dehydratase large subunit: Sbal175_3852.
2-Oxo-5-methylthiopentanoic acid <=> Homomethionine. 2-Oxo-5-methylthiopentanoic acid + L-Amino acid <=> Homomethionine + 2-Oxo acid (R08622, EC 2.6.1.-). Catalysed by branched-chain amino acid aminotransferase: Sbal175_0358.
L-Homocysteine <=> L-Methionine. 5-Methyltetrahydropteroyltri-L-glutamate + L-Homocysteine <=> Tetrahydropteroyltri-L-glutamate + L-Methionine (R04405, EC 2.1.1.14). Catalysed by 5-methyltetrahydropteroyltriglutamate--homocysteine methyltransferase: Sbal175_1220, Sbal175_3556.
D-Glycerate <=> 2-Phospho-D-glycerate. D-Glycerate + ATP <=> 2-Phospho-D-glycerate + ADP (R08572, EC 2.7.1.165). Catalysed by glycerate 2-kinase: Sbal175_2758.
2-Phospho-D-glycerate <=> Phosphoenolpyruvate. 2-Phospho-D-glycerate <=> Phosphoenolpyruvate + H2O (R00658, EC 4.2.1.11). Catalysed by enolase 1/2/3: Sbal175_1225.
2-Phospho-D-glycerate <=> 3-Phospho-D-glycerate (R01518, EC 5.4.2.12). Catalysed by 2,3-bisphosphoglycerate-independent phosphoglycerate mutase: Sbal175_0047.
Ammonia <=> L-Glutamine. L-Glutamine + H2O <=> L-Glutamate + Ammonia (R00256, EC 3.5.1.2, 6.3.5.5). Catalysed by glutaminase: Sbal175_1310; carbamoyl-phosphate synthase large subunit: Sbal175_1060; carbamoyl-phosphate synthase small subunit: Sbal175_1059.
L-Proline <=> (S)-1-Pyrroline-5-carboxylate. L-Proline + NAD+ <=> (S)-1-Pyrroline-5-carboxylate + NADH + H+ (R01248, EC 1.5.1.2). Catalysed by pyrroline-5-carboxylate reductase: Sbal175_1319.
L-Proline <=> (S)-1-Pyrroline-5-carboxylate. L-Proline + NADP+ <=> (S)-1-Pyrroline-5-carboxylate + NADPH + H+ (R01251, EC 1.5.1.2). Catalysed by pyrroline-5-carboxylate reductase: Sbal175_1319.
L-Proline <=> (S)-1-Pyrroline-5-carboxylate. L-Proline + Quinone <=> (S)-1-Pyrroline-5-carboxylate + Hydroquinone (R01253, EC 1.5.5.2). Catalysed by RHH-type transcriptional regulator, proline utilization regulon repressor / proline dehydrogenase / delta 1-pyrroline-5-carboxylate dehydrogenase: Sbal175_0908.
ATP + Glycerol <=> ADP + sn-Glycerol 3-phosphate (R00847, EC 2.7.1.30). Catalysed by glycerol kinase: Sbal175_3849.
Links Glycerol and Glycerone. Glycerol + NAD+ <=> Glycerone + NADH + H+ (R01034, EC 1.1.1.6). Catalysed by glycerol dehydrogenase: Sbal175_1016.
CDP-diacylglycerol <=> Phosphatidylserine. CDP-diacylglycerol + L-Serine <=> CMP + Phosphatidylserine (R01800, EC 2.7.8.8). Catalysed by CDP-diacylglycerol---serine O-phosphatidyltransferase: Sbal175_2139; CDP-diacylglycerol---serine O-phosphatidyltransferase: Sbal175_3243.
Phosphatidylserine <=> Phosphatidylethanolamine. Phosphatidylserine <=> Phosphatidylethanolamine + CO2 (R02055, EC 4.1.1.65). Catalysed by phosphatidylserine decarboxylase: Sbal175_3697.
Phosphatidate <=> CDP-diacylglycerol. CTP + Phosphatidate <=> Diphosphate + CDP-diacylglycerol (R01799, EC 2.7.7.41). Catalysed by phosphatidate cytidylyltransferase: Sbal175_2878.
Phosphatidate <=> 1-Acyl-sn-glycerol 3-phosphate. Phosphatidate + CoA <=> 1-Acyl-sn-glycerol 3-phosphate + Acyl-CoA (R02241, EC 2.3.1.51). Catalysed by 1-acyl-sn-glycerol-3-phosphate acyltransferase: Sbal175_3717.
